# Cardiolipin Biosynthesis CL(8:0/13:0/16:0/i-24:0) (SMP0227622)

Organism: Homo sapiens
Category: Metabolite Pathway / Metabolic

## Description
Cardiolipin (CL) is an important component of the inner mitochondrial membrane where it constitutes about 20% of the total lipid composition. It is essential for the optimal function of numerous enzymes that are involved in mitochondrial energy metabolism (Wikipedia). Cardiolipin biosynthesis occurs mainly in the mitochondria, but there also exists an alternative synthesis route for CDP-diacylglycerol that takes place in the endoplasmic reticulum. This second route may supplement this pathway. All membrane-localized enzymes are coloured dark green in the image. First, dihydroxyacetone phosphate (or glycerone phosphate) from glycolysis is used by the cytosolic enzyme glycerol-3-phosphate dehydrogenase [NAD(+)] to synthesize sn-glycerol 3-phosphate. Second, the mitochondrial outer membrane enzyme glycerol-3-phosphate acyltransferase esterifies an acyl-group to the sn-1 position of sn-glycerol 3-phosphate to form 1-acyl-sn-glycerol 3-phosphate (lysophosphatidic acid or LPA). Third, the enzyme 1-acyl-sn-glycerol-3-phosphate acyltransferase converts LPA into phosphatidic acid (PA or 1,2-diacyl-sn-glycerol 3-phosphate) by esterifying an acyl-group to the sn-2 position of the glycerol backbone. PA is then transferred to the inner mitochondrial membrane to continue cardiolipin synthesis. Fourth, magnesium-dependent phosphatidate cytidylyltransferase catalyzes the conversion of PA into CDP-diacylglycerol. Fifth, CDP-diacylglycerol--glycerol-3-phosphate 3-phosphatidyltransferase synthesizes phosphatidylglycerophosphate (PGP). Sixth, phosphatidylglycerophosphatase and protein-tyrosine phosphatase dephosphorylates PGP to form phosphatidylglycerol (PG). Last, cardiolipin synthase catalyzes the synthesis of cardiolipin by transferring a phosphatidyl group from a second CDP-diacylglycerol to PG. It requires a divalent metal cation cofactor.

## Reactions among these elements
1. Dihydroxyacetone phosphate + NADH => Glycerol 3-phosphate + NAD; enzyme: Glycerol-3-phosphate dehydrogenase [NAD(+)], cytoplasmic (GPD1)
2. Octanoyl-CoA + Glycerol 3-phosphate => Coenzyme A + LysoPA(8:0/0:0); enzyme: Glycerol-3-phosphate acyltransferase (GPAM)
3. LysoPA(8:0/0:0) + Tridecanoyl-CoA => Coenzyme A + PA(8:0/13:0); enzyme: 1-Acyl-sn-glycerol-3-phosphate acyltransferase epsilon

## Proteins
Glycerol-3-phosphate dehydrogenase [NAD(+)], cytoplasmic (GPD1, P21695); 1-Acyl-sn-glycerol-3-phosphate acyltransferase epsilon (AGPAT5, Q9NUQ2); Phosphatidate cytidylyltransferase 2 (CDS2, O95674); CDP-diacylglycerol--glycerol-3-phosphate 3-phosphatidyltransferase, mitochondrial (PGS1, Q32NB8); Phosphatidylglycerophosphatase and protein-tyrosine phosphatase 1 (PTPMT1, Q8WUK0); Cardiolipin synthase (CRLS1, Q9UJA2); Glycerol-3-phosphate acyltransferase

## Genes in the diagram
GPAM

## Metabolites
Coenzyme A; Cytidine monophosphate; Cytidine triphosphate; Dihydroxyacetone phosphate; Glycerol 3-phosphate; Hydrogen Ion; LysoPA(8:0/0:0); NAD; NADH; Octanoyl-CoA; PA(8:0/13:0); PG(16:0/16:0); Phosphate; Pyrophosphate; Tridecanoyl-CoA; Water

## References
PMID 16678169, PMID 21173190, PMID 22409430, PMID 16460752, PMID 24549054, PMID 7772607, PMID 14702039, PMID 17974005